A KEGG organism pathway
Organism: Shewanella yunxiaonensis (Prokaryotes > Bacteria > other Gammaproteobacteria > Shewanella) (part 1 of 2)
Genes are placed on KEGG's reference pathway by orthology. The organism may not use every step.

## Reaction sequence 1
1) L-Glutamate => L-Glutamyl-tRNA(Glu). tRNA(Glu) + L-Glutamate + ATP <=> L-Glutamyl-tRNA(Glu) + Diphosphate + AMP (R05578, EC 6.1.1.17). Catalysed by glutamyl-tRNA synthetase: gltX (KDN34_05910).
2) L-Glutamyl-tRNA(Glu) => (S)-4-Amino-5-oxopentanoate. L-Glutamyl-tRNA(Glu) + NADPH + H+ <=> (S)-4-Amino-5-oxopentanoate + tRNA(Glu) + NADP+ (R04109, EC 1.2.1.70). Catalysed by glutamyl-tRNA reductase: hemA (KDN34_12440).
3) (S)-4-Amino-5-oxopentanoate => 5-Aminolevulinate. 5-Aminolevulinate <=> (S)-4-Amino-5-oxopentanoate (R02272, EC 5.4.3.8). Catalysed by glutamate-1-semialdehyde 2,1-aminomutase: hemL (KDN34_12125).
4) 5-Aminolevulinate => Porphobilinogen. 2 5-Aminolevulinate <=> Porphobilinogen + 2 H2O (R00036, EC 4.2.1.24). Catalysed by porphobilinogen synthase: hemB (KDN34_09615).
5) Porphobilinogen => Hydroxymethylbilane. 4 Porphobilinogen + H2O <=> Hydroxymethylbilane + 4 Ammonia (R00084, EC 2.5.1.61). Catalysed by hydroxymethylbilane synthase: hemC (KDN34_01640).
6) Hydroxymethylbilane => Uroporphyrinogen III. Hydroxymethylbilane <=> Uroporphyrinogen III + H2O (R03165, EC 4.2.1.75). Catalysed by uroporphyrinogen-III synthase: KDN34_01635.
7) Uroporphyrinogen III => Coproporphyrinogen III. Uroporphyrinogen III <=> Coproporphyrinogen III + 4 CO2 (R03197, EC 4.1.1.37). Catalysed by uroporphyrinogen decarboxylase: hemE (KDN34_01435).
8) Coproporphyrinogen III => Protoporphyrinogen IX. Coproporphyrinogen III + Oxygen <=> Protoporphyrinogen IX + 2 CO2 + 2 H2O (R03220, EC 1.3.3.3). Catalysed by coproporphyrinogen III oxidase: hemF (KDN34_00140). Alternatively: Coproporphyrinogen III + 2 S-Adenosyl-L-methionine <=> Protoporphyrinogen IX + 2 CO2 + 2 L-Methionine + 2 5'-Deoxyadenosine (R06895, EC 1.3.98.3). Catalysed by oxygen-independent coproporphyrinogen III oxidase: hemN (KDN34_17205).
9) Protoporphyrinogen IX => Protoporphyrin. Protoporphyrinogen IX + 3 Quinone <=> Protoporphyrin + 3 Hydroquinone (R09489, EC 1.3.5.3). Catalysed by menaquinone-dependent protoporphyrinogen oxidase: hemG (KDN34_00075), hemG (KDN34_00085), hemG (KDN34_03340).
10) Protoporphyrin => Heme. Protoporphyrin + Fe2+ <=> Heme + 2 H+ (R00310, EC 4.98.1.1). Catalysed by protoporphyrin/coproporphyrin ferrochelatase: hemH (KDN34_06280).

## Reaction sequence 2
1) GTP => 2,5-Diamino-6-(5-phospho-D-ribosylamino)pyrimidin-4(3H)-one. GTP + 4 H2O <=> Formate + 2,5-Diamino-6-(5-phospho-D-ribosylamino)pyrimidin-4(3H)-one + 2 Orthophosphate (R00425, EC 3.5.4.25). Catalysed by GTP cyclohydrolase II: ribA (KDN34_10325); 3,4-dihydroxy 2-butanone 4-phosphate synthase / GTP cyclohydrolase II: ribB (KDN34_04690).
2) 2,5-Diamino-6-(5-phospho-D-ribosylamino)pyrimidin-4(3H)-one => 5-Amino-6-(5'-phosphoribosylamino)uracil. 2,5-Diamino-6-(5-phospho-D-ribosylamino)pyrimidin-4(3H)-one + H2O <=> 5-Amino-6-(5'-phosphoribosylamino)uracil + Ammonia (R03459, EC 3.5.4.26). Catalysed by diaminohydroxyphosphoribosylaminopyrimidine deaminase / 5-amino-6-(5-phosphoribosylamino)uracil reductase: ribD (KDN34_04680).
3) 5-Amino-6-(5'-phosphoribosylamino)uracil => 5-Amino-6-(5'-phospho-D-ribitylamino)uracil. 5-Amino-6-(5'-phospho-D-ribitylamino)uracil + NADP+ <=> 5-Amino-6-(5'-phosphoribosylamino)uracil + NADPH + H+ (R03458, EC 1.1.1.193). Catalysed by diaminohydroxyphosphoribosylaminopyrimidine deaminase / 5-amino-6-(5-phosphoribosylamino)uracil reductase: ribD.
4) 5-Amino-6-(5'-phospho-D-ribitylamino)uracil => 5-Amino-6-(1-D-ribitylamino)uracil. 5-Amino-6-(5'-phospho-D-ribitylamino)uracil + H2O <=> 5-Amino-6-(1-D-ribitylamino)uracil + Orthophosphate (R07280, EC 3.1.3.104). Catalysed by FMN hydrolase / 5-amino-6-(5-phospho-D-ribitylamino)uracil phosphatase: KDN34_01680.
5) New starting compound: D-Ribulose 5-phosphate => L-3,4-Dihydroxybutan-2-one 4-phosphate. D-Ribulose 5-phosphate <=> L-3,4-Dihydroxybutan-2-one 4-phosphate + Formate (R07281, EC 4.1.99.12). Catalysed by 3,4-dihydroxy 2-butanone 4-phosphate synthase: ribB (KDN34_00605); 3,4-dihydroxy 2-butanone 4-phosphate synthase / GTP cyclohydrolase II: ribB.
6) 5-Amino-6-(1-D-ribitylamino)uracil + L-3,4-Dihydroxybutan-2-one 4-phosphate => 6,7-Dimethyl-8-(D-ribityl)lumazine. 5-Amino-6-(1-D-ribitylamino)uracil + L-3,4-Dihydroxybutan-2-one 4-phosphate <=> 6,7-Dimethyl-8-(D-ribityl)lumazine + 2 H2O + Orthophosphate (R04457, EC 2.5.1.78). Catalysed by 6,7-dimethyl-8-ribityllumazine synthase: ribE (KDN34_04695).
7) 6,7-Dimethyl-8-(D-ribityl)lumazine => Riboflavin. 2 6,7-Dimethyl-8-(D-ribityl)lumazine <=> Riboflavin + 5-Amino-6-(1-D-ribitylamino)uracil (R00066, EC 2.5.1.9). Catalysed by riboflavin synthase: KDN34_04685, KDN34_08675.
8) Riboflavin => FMN. ATP + Riboflavin <=> ADP + FMN (R00549, EC 2.7.1.26). Catalysed by riboflavin kinase / FMN adenylyltransferase: ribF (KDN34_04845).
9) FMN => FAD. ATP + FMN <=> Diphosphate + FAD (R00161, EC 2.7.7.2). Catalysed by riboflavin kinase / FMN adenylyltransferase: ribF.

## Reaction sequence 3
1) Chorismate <=> Isochorismate (R01717, EC 5.4.4.2). Catalysed by menaquinone-specific isochorismate synthase: KDN34_00430.
2) Isochorismate => 2-Succinyl-5-enolpyruvyl-6-hydroxy-3-cyclohexene-1-carboxylate. Isochorismate + 2-Oxoglutarate <=> 2-Succinyl-5-enolpyruvyl-6-hydroxy-3-cyclohexene-1-carboxylate + CO2 (R08165, EC 2.2.1.9). Catalysed by 2-succinyl-5-enolpyruvyl-6-hydroxy-3-cyclohexene-1-carboxylate synthase: KDN34_16585.
3) 2-Succinyl-5-enolpyruvyl-6-hydroxy-3-cyclohexene-1-carboxylate => (1R,6R)-6-Hydroxy-2-succinylcyclohexa-2,4-diene-1-carboxylate. 2-Succinyl-5-enolpyruvyl-6-hydroxy-3-cyclohexene-1-carboxylate <=> (1R,6R)-6-Hydroxy-2-succinylcyclohexa-2,4-diene-1-carboxylate + Pyruvate (R08166, EC 4.2.99.20). Catalysed by 2-succinyl-6-hydroxy-2,4-cyclohexadiene-1-carboxylate synthase: menH (KDN34_16590).
4) (1R,6R)-6-Hydroxy-2-succinylcyclohexa-2,4-diene-1-carboxylate => 2-Succinylbenzoate. 2-Succinylbenzoate + H2O <=> (1R,6R)-6-Hydroxy-2-succinylcyclohexa-2,4-diene-1-carboxylate (R04031, EC 4.2.1.113). Catalysed by o-succinylbenzoate synthase: menC (KDN34_16595).
5) 2-Succinylbenzoate => 2-Succinylbenzoyl-CoA. ATP + 2-Succinylbenzoate + CoA <=> AMP + Diphosphate + 2-Succinylbenzoyl-CoA (R04030, EC 6.2.1.26). Catalysed by o-succinylbenzoate---CoA ligase: menE (KDN34_16600).
6) 2-Succinylbenzoyl-CoA => 1,4-Dihydroxy-2-naphthoyl-CoA. 2-Succinylbenzoyl-CoA <=> 1,4-Dihydroxy-2-naphthoyl-CoA + H2O (R07263, EC 4.1.3.36). Catalysed by naphthoate synthase: KDN34_17245.
7) 1,4-Dihydroxy-2-naphthoyl-CoA => 1,4-Dihydroxy-2-naphthoate. 1,4-Dihydroxy-2-naphthoyl-CoA + H2O <=> 1,4-Dihydroxy-2-naphthoate + CoA (R07262, EC 3.1.2.28). Catalysed by 1,4-dihydroxy-2-naphthoyl-CoA hydrolase: KDN34_13555.
8) 1,4-Dihydroxy-2-naphthoate + all-trans-Polyprenyl diphosphate => Demethylmenaquinol. all-trans-Polyprenyl diphosphate + 1,4-Dihydroxy-2-naphthoate <=> Demethylmenaquinol + Diphosphate + CO2 (R10757, EC 2.5.1.74). Catalysed by 1,4-dihydroxy-2-naphthoate polyprenyltransferase: KDN34_04980.
9) Demethylmenaquinol => Menaquinol. Demethylmenaquinol + S-Adenosyl-L-methionine <=> Menaquinol + S-Adenosyl-L-homocysteine (R09736, EC 2.1.1.163). Catalysed by demethylmenaquinone methyltransferase / 2-methoxy-6-polyprenyl-1,4-benzoquinol methylase: ubiE (KDN34_15710).

## Reaction sequence 4
1) Chorismate <=> 4-Hydroxybenzoate. 4-Hydroxybenzoate + Pyruvate <=> Chorismate (R01302, EC 4.1.3.40). Catalysed by chorismate lyase: KDN34_16855.
2) 4-Hydroxybenzoate + all-trans-Polyprenyl diphosphate => 4-Hydroxy-3-polyprenylbenzoate. all-trans-Polyprenyl diphosphate + 4-Hydroxybenzoate <=> 4-Hydroxy-3-polyprenylbenzoate + Diphosphate (R05000, EC 2.5.1.39). Catalysed by 4-hydroxybenzoate polyprenyltransferase: ubiA (KDN34_01945).
3) 4-Hydroxy-3-polyprenylbenzoate => 2-Polyprenylphenol. 2-Polyprenylphenol + CO2 <=> 4-Hydroxy-3-polyprenylbenzoate (R04985, EC 4.1.1.98). Catalysed by 4-hydroxy-3-polyprenylbenzoate decarboxylase: ubiD (KDN34_15305); flavin prenyltransferase: KDN34_03490.
4) 2-Polyprenylphenol => 2-Polyprenyl-6-hydroxyphenol. 2-Polyprenylphenol + NADPH + H+ + Oxygen <=> 2-Polyprenyl-6-hydroxyphenol + NADP+ + H2O (R08768, EC 1.14.13.240). Catalysed by 2-polyprenylphenol 6-hydroxylase: KDN34_13395.
5) 2-Polyprenyl-6-hydroxyphenol => 2-Polyprenyl-6-methoxyphenol. 2-Polyprenyl-6-hydroxyphenol + S-Adenosyl-L-methionine <=> 2-Polyprenyl-6-methoxyphenol + S-Adenosyl-L-homocysteine (R08769, EC 2.1.1.222). Catalysed by 2-polyprenyl-6-hydroxyphenyl methylase / 3-demethylubiquinone-9 3-methyltransferase: ubiG (KDN34_08975).
6) 2-Polyprenyl-6-methoxyphenol => 2-Methoxy-6-all-trans-polyprenyl-1,4-benzoquinol. 2-Polyprenyl-6-methoxyphenol + Oxygen <=> 2-Methoxy-6-all-trans-polyprenyl-1,4-benzoquinol + H2O (R12658, EC 1.14.13.-). Catalysed by 2-octaprenyl-6-methoxyphenol hydroxylase: ubiH (KDN34_13400).
7) 2-Methoxy-6-all-trans-polyprenyl-1,4-benzoquinol => 5-Methoxy-2-methyl-3-(all-trans-polyprenyl)benzene-1,4-diol. S-Adenosyl-L-methionine + 2-Methoxy-6-all-trans-polyprenyl-1,4-benzoquinol <=> S-Adenosyl-L-homocysteine + 5-Methoxy-2-methyl-3-(all-trans-polyprenyl)benzene-1,4-diol (R09737, EC 2.1.1.201). Catalysed by demethylmenaquinone methyltransferase / 2-methoxy-6-polyprenyl-1,4-benzoquinol methylase: ubiE.
8) 5-Methoxy-2-methyl-3-(all-trans-polyprenyl)benzene-1,4-diol => 3-Demethylubiquinol. 5-Methoxy-2-methyl-3-(all-trans-polyprenyl)benzene-1,4-diol + Reduced acceptor + Oxygen <=> 3-Demethylubiquinol + Acceptor + H2O (R12067, EC 1.14.99.60). Catalysed by 3-demethoxyubiquinol 3-hydroxylase: KDN34_12505.
9) 3-Demethylubiquinol => Ubiquinol. S-Adenosyl-L-methionine + 3-Demethylubiquinol <=> S-Adenosyl-L-homocysteine + Ubiquinol (R12657, EC 2.1.1.64). Catalysed by 2-polyprenyl-6-hydroxyphenyl methylase / 3-demethylubiquinone-9 3-methyltransferase: ubiG.

## Reaction sequence 5
1) Chorismate <=> 4-Hydroxybenzoate. Reaction R01302 (KDN34_16855), as in step 1 of reaction sequence 4.
2) 4-Hydroxybenzoate + all-trans-Polyprenyl diphosphate => 4-Hydroxy-3-polyprenylbenzoate. Reaction R05000 (ubiA), as in step 2 of reaction sequence 4.
3) 4-Hydroxy-3-polyprenylbenzoate => 2-Polyprenylphenol. Reaction R04985 (ubiD, KDN34_03490), as in step 3 of reaction sequence 4.
4) 2-Polyprenylphenol => 2-Polyprenyl-6-hydroxyphenol. 2-Polyprenylphenol + Prephenate + Acceptor <=> 2-Polyprenyl-6-hydroxyphenol + Phenylpyruvate + CO2 + Reduced acceptor (R13439, EC 1.97.1.15). Catalysed by 2-(all-trans-polyprenyl)phenol 6-hydroxylase (prephenate) UbiU: KDN34_11730; 2-(all-trans-polyprenyl)phenol 6-hydroxylase (prephenate) UbiV: KDN34_11735.
5) 2-Polyprenyl-6-hydroxyphenol => 2-Polyprenyl-6-methoxyphenol. Reaction R08769 (ubiG), as in step 5 of reaction sequence 4.
6) 2-Polyprenyl-6-methoxyphenol => 2-Methoxy-6-all-trans-polyprenyl-1,4-benzoquinol. 2-Polyprenyl-6-methoxyphenol + Prephenate + Acceptor <=> 2-Methoxy-6-all-trans-polyprenyl-1,4-benzoquinol + Phenylpyruvate + CO2 + Reduced acceptor (R13440, EC 1.97.1.15). Catalysed by 2-(all-trans-polyprenyl)phenol 6-hydroxylase (prephenate) UbiU: KDN34_11730; 2-(all-trans-polyprenyl)phenol 6-hydroxylase (prephenate) UbiV: KDN34_11735.
7) 2-Methoxy-6-all-trans-polyprenyl-1,4-benzoquinol => 5-Methoxy-2-methyl-3-(all-trans-polyprenyl)benzene-1,4-diol. Reaction R09737 (ubiE), as in step 7 of reaction sequence 4.
8) 5-Methoxy-2-methyl-3-(all-trans-polyprenyl)benzene-1,4-diol => 3-Demethylubiquinol. 5-Methoxy-2-methyl-3-(all-trans-polyprenyl)benzene-1,4-diol + Prephenate + Acceptor <=> 3-Demethylubiquinol + Phenylpyruvate + CO2 + Reduced acceptor (R13441, EC 1.97.1.15). Catalysed by 2-(all-trans-polyprenyl)phenol 6-hydroxylase (prephenate) UbiU: KDN34_11730; 2-(all-trans-polyprenyl)phenol 6-hydroxylase (prephenate) UbiV: KDN34_11735.
9) 3-Demethylubiquinol => Ubiquinol. Reaction R12657 (ubiG), as in step 9 of reaction sequence 4.

## Reaction sequence 6 (genes listed for only part of it)
1) GTP => Formamidopyrimidine nucleoside triphosphate. GTP + H2O <=> Formamidopyrimidine nucleoside triphosphate (R00428, EC 3.5.4.16). Catalysed by GTP cyclohydrolase IA: folE (KDN34_01105).
2) Formamidopyrimidine nucleoside triphosphate => 2,5-Diaminopyrimidine nucleoside triphosphate. Formamidopyrimidine nucleoside triphosphate + H2O <=> 2,5-Diaminopyrimidine nucleoside triphosphate + Formate (R05046, EC 3.5.4.16). Catalysed by GTP cyclohydrolase IA: folE.
3) 2,5-Diaminopyrimidine nucleoside triphosphate <=> 2,5-Diamino-6-(5'-triphosphoryl-3',4'-trihydroxy-2'-oxopentyl)-amino-4-oxopyrimidine (R05048, EC 3.5.4.16). Catalysed by GTP cyclohydrolase IA: folE.
4) 2,5-Diamino-6-(5'-triphosphoryl-3',4'-trihydroxy-2'-oxopentyl)-amino-4-oxopyrimidine => 7,8-Dihydroneopterin 3'-triphosphate. 7,8-Dihydroneopterin 3'-triphosphate + H2O <=> 2,5-Diamino-6-(5'-triphosphoryl-3',4'-trihydroxy-2'-oxopentyl)-amino-4-oxopyrimidine (R04639, EC 3.5.4.16). Catalysed by GTP cyclohydrolase IA: folE.
5) 7,8-Dihydroneopterin 3'-triphosphate => Dihydroneopterin phosphate. Reaction R04638. No gene is listed for this step.
6) Dihydroneopterin phosphate => 7,8-Dihydroneopterin. Reaction R04621. No gene is listed for this step.
Alternative to steps 5-6: 7,8-Dihydroneopterin 3'-triphosphate => 7,8-Dihydroneopterin. 7,8-Dihydroneopterin 3'-triphosphate + 3 H2O <=> 7,8-Dihydroneopterin + 3 Orthophosphate (R04620, EC 3.1.3.1). Catalysed by alkaline phosphatase: KDN34_13890, KDN34_14355, KDN34_14360.
7) 7,8-Dihydroneopterin => 6-(Hydroxymethyl)-7,8-dihydropterin. 7,8-Dihydroneopterin <=> Glycolaldehyde + 6-(Hydroxymethyl)-7,8-dihydropterin (R03504, EC 4.1.2.25). Catalysed by 7,8-dihydroneopterin aldolase/epimerase/oxygenase: folB (KDN34_12165).
8) 6-(Hydroxymethyl)-7,8-dihydropterin => 6-Hydroxymethyl-7,8-dihydropterin diphosphate. ATP + 6-(Hydroxymethyl)-7,8-dihydropterin <=> AMP + 6-Hydroxymethyl-7,8-dihydropterin diphosphate (R03503, EC 2.7.6.3). Catalysed by 2-amino-4-hydroxy-6-hydroxymethyldihydropteridine diphosphokinase: folK (KDN34_03525), folK (KDN34_12160).
9) From the product of step 7: 6-(Hydroxymethyl)-7,8-dihydropterin => Dihydropteroate. 6-(Hydroxymethyl)-7,8-dihydropterin + 4-Aminobenzoate <=> Dihydropteroate + H2O (R03066, EC 2.5.1.15). Catalysed by dihydropteroate synthase: folP (KDN34_03970).
10) From the product of step 8: 6-Hydroxymethyl-7,8-dihydropterin diphosphate => Dihydropteroate. 6-Hydroxymethyl-7,8-dihydropterin diphosphate + 4-Aminobenzoate <=> Diphosphate + Dihydropteroate (R03067, EC 2.5.1.15). Catalysed by dihydropteroate synthase: folP.
11) Dihydropteroate => Dihydrofolate. ATP + Dihydropteroate + L-Glutamate <=> ADP + Orthophosphate + Dihydrofolate (R02237, EC 6.3.2.12, 6.3.2.17). Catalysed by dihydrofolate synthase / folylpolyglutamate synthase: folC (KDN34_07190).
12) Dihydrofolate <=> Tetrahydrofolate. Tetrahydrofolate + NAD+ <=> Dihydrofolate + NADH + H+ (R00936, EC 1.5.1.3). Catalysed by dihydrofolate reductase: KDN34_03765. Alternatively: Tetrahydrofolate + NADP+ <=> Dihydrofolate + NADPH + H+ (R00939, EC 1.5.1.3). Catalysed by dihydrofolate reductase: KDN34_03765.

## Reaction sequence 7
1) D-Erythrose 4-phosphate <=> 4-Phospho-D-erythronate. D-Erythrose 4-phosphate + NAD+ + H2O <=> 4-Phospho-D-erythronate + NADH + H+ (R01825, EC 1.2.1.72). Catalysed by D-erythrose 4-phosphate dehydrogenase: epd (KDN34_03465).
2) 4-Phospho-D-erythronate <=> 2-Oxo-3-hydroxy-4-phosphobutanoate. 4-Phospho-D-erythronate + NAD+ <=> 2-Oxo-3-hydroxy-4-phosphobutanoate + NADH + H+ (R04210, EC 1.1.1.290). Catalysed by erythronate-4-phosphate dehydrogenase: pdxB (KDN34_07170).
3) 2-Oxo-3-hydroxy-4-phosphobutanoate <=> O-Phospho-4-hydroxy-L-threonine. O-Phospho-4-hydroxy-L-threonine + 2-Oxoglutarate <=> 2-Oxo-3-hydroxy-4-phosphobutanoate + L-Glutamate (R05085, EC 2.6.1.52). Catalysed by phosphoserine aminotransferase: serC (KDN34_08965).
4) O-Phospho-4-hydroxy-L-threonine => 2-Amino-3-oxo-4-phosphonooxybutyrate. O-Phospho-4-hydroxy-L-threonine + NAD+ <=> 2-Amino-3-oxo-4-phosphonooxybutyrate + NADH + H+ (R05681, EC 1.1.1.262). Catalysed by 4-hydroxythreonine-4-phosphate dehydrogenase: pdxA (KDN34_03795).
5) 2-Amino-3-oxo-4-phosphonooxybutyrate => 3-Amino-2-oxopropyl phosphate. 2-Amino-3-oxo-4-phosphonooxybutyrate <=> 3-Amino-2-oxopropyl phosphate + CO2 (R07406, EC 1.1.1.262). Catalysed by 4-hydroxythreonine-4-phosphate dehydrogenase: pdxA.
6) 3-Amino-2-oxopropyl phosphate => Pyridoxine phosphate. 3-Amino-2-oxopropyl phosphate + 1-Deoxy-D-xylulose 5-phosphate <=> Pyridoxine phosphate + Orthophosphate + 2 H2O (R05838, EC 2.6.99.2). Catalysed by pyridoxine 5-phosphate synthase: pdxJ (KDN34_11910).
7) Pyridoxine phosphate => Pyridoxal phosphate. Pyridoxine phosphate + Oxygen <=> Hydrogen peroxide + Pyridoxal phosphate (R00278, EC 1.4.3.5). Catalysed by pyridoxamine 5'-phosphate oxidase: pdxH (KDN34_07940).

## Reaction sequence 8
1) UMP <=> UDP. ATP + UMP <=> ADP + UDP (R00158, EC 2.7.4.22). Catalysed by uridylate kinase: pyrH (KDN34_11615).
2) UDP <=> UTP. ATP + UDP <=> ADP + UTP (R00156, EC 2.7.4.6). Catalysed by nucleoside-diphosphate kinase: ndk (KDN34_06225).
3) UTP => CTP. ATP + UTP + Ammonia <=> ADP + Orthophosphate + CTP (R00571, EC 6.3.4.2). Catalysed by CTP synthase: KDN34_11360. Alternatively: ATP + UTP + L-Glutamine + H2O <=> ADP + Orthophosphate + CTP + L-Glutamate (R00573, EC 6.3.4.2). Catalysed by CTP synthase: KDN34_11360.
4) CTP <=> CDP. ATP + CDP <=> ADP + CTP (R00570, EC 2.7.4.6). Catalysed by nucleoside-diphosphate kinase: ndk.

## Reaction sequence 9
1) L-Aspartate => Iminoaspartate. L-Aspartate + Oxygen <=> Iminoaspartate + Hydrogen peroxide (R00481, EC 1.4.3.16). Catalysed by L-aspartate oxidase: nadB (KDN34_11960).
2) Iminoaspartate => Quinolinate. Quinolinate + 2 H2O + Orthophosphate <=> Iminoaspartate + Glycerone phosphate (R04292, EC 2.5.1.72). Catalysed by quinolinate synthase: nadA (KDN34_08825).
3) Quinolinate => Nicotinate D-ribonucleotide. Nicotinate D-ribonucleotide + Diphosphate + CO2 <=> Quinolinate + 5-Phospho-alpha-D-ribose 1-diphosphate (R03348, EC 2.4.2.19). Catalysed by nicotinate-nucleotide pyrophosphorylase (carboxylating): nadC (KDN34_01370).
4) Nicotinate D-ribonucleotide => Deamino-NAD+. ATP + Nicotinate D-ribonucleotide <=> Diphosphate + Deamino-NAD+ (R03005, EC 2.7.7.18). Catalysed by nicotinate-nucleotide adenylyltransferase: nadD (KDN34_12585).
5) Deamino-NAD+ => NAD+. ATP + Deamino-NAD+ + Ammonia <=> AMP + Diphosphate + NAD+ (R00189, EC 6.3.1.5). Catalysed by NAD+ synthase: nadE (KDN34_07835).

## Reaction sequence 10
1) Pantothenate => D-4'-Phosphopantothenate. ATP + Pantothenate <=> ADP + D-4'-Phosphopantothenate (R03018, EC 2.7.1.33). Catalysed by type I pantothenate kinase: coaA (KDN34_00860).
2) D-4'-Phosphopantothenate => (R)-4'-Phosphopantothenoyl-L-cysteine. CTP + D-4'-Phosphopantothenate + L-Cysteine <=> CMP + Diphosphate + (R)-4'-Phosphopantothenoyl-L-cysteine (R04231, EC 6.3.2.5). Catalysed by phosphopantothenoylcysteine decarboxylase / phosphopantothenate---cysteine ligase: coaBC (KDN34_01125).
3) (R)-4'-Phosphopantothenoyl-L-cysteine => Pantetheine 4'-phosphate. (R)-4'-Phosphopantothenoyl-L-cysteine <=> Pantetheine 4'-phosphate + CO2 (R03269, EC 4.1.1.36). Catalysed by phosphopantothenoylcysteine decarboxylase / phosphopantothenate---cysteine ligase: coaBC.
4) Pantetheine 4'-phosphate => Dephospho-CoA. ATP + Pantetheine 4'-phosphate <=> Diphosphate + Dephospho-CoA (R03035, EC 2.7.7.3). Catalysed by pantetheine-phosphate adenylyltransferase: coaD (KDN34_17100).
5) Dephospho-CoA => CoA. ATP + Dephospho-CoA <=> ADP + CoA (R00130, EC 2.7.1.24). Catalysed by dephospho-CoA kinase: coaE (KDN34_01345).

## Reaction sequence 11
1) Pimeloyl-[acyl-carrier protein] => 8-Amino-7-oxononanoate. Pimeloyl-[acyl-carrier protein] + L-Alanine <=> 8-Amino-7-oxononanoate + Acyl-carrier protein + CO2 (R10124, EC 2.3.1.47). Catalysed by 8-amino-7-oxononanoate synthase: KDN34_06515.
2) New starting compound: Pimeloyl-CoA => 8-Amino-7-oxononanoate. Pimeloyl-CoA + L-Alanine <=> 8-Amino-7-oxononanoate + CoA + CO2 (R03210, EC 2.3.1.47). Catalysed by 8-amino-7-oxononanoate synthase: KDN34_06515.

The pathway described above: Biosynthesis of cofactors - Shewanella yunxiaonensis
KEGG pathway syk01240
Class: Pathway map
